superpathway of branched chain amino acid biosynthesis in Zea mays
Subsystem of Zea_mays_SEED_model (dengxiao01/model_contorl), a genome-scale metabolic model of Zea mays. It holds 4 reactions and 4 genes.
The model file names no subsystems; reactions are grouped by the subsystem or pathway that their identifiers have in BiGG, VMH, KEGG or MetaCyc, so a group may be only a fragment of its pathway.

reaction | equation | compartment | EC | gene rule | PMID
rxn19027_d0: acetohydroxy acid reductoisomerase d0 | NADP + 2,3-dihydroxy-isovalerate ⇌ NADPH + H+ + (2S)-2-hydroxy-2-methyl-3-oxobutanoate | stroma_0 | 1.1.1.86 | LOC100193695 [GRMZM2G004382_T01] or LOC109939168 [GRMZM2G161868_T01] | -
rxn19029_d0: 2,3-dihydroxy-3-methylvalerate dehydrogenase (isomerizing) | NADP + 2,3-Dihydroxy-3-methylvalerate ⇌ NADPH + H+ + 2-Aceto-2-hydroxybutanoate | stroma_0 | 1.1.1.86 | LOC100193695 [GRMZM2G004382_T01] or LOC109939168 [GRMZM2G161868_T01] | -
rxn19544_c0: alpha beta dihydroxyisovalerate dehydratase | 2,3-dihydroxy-isovalerate → H2O + 3-Methyl-2-oxobutanoate | cytosol_0 | 4.2.1.9 | LOC100384514 [GRMZM2G014069_T01] or AC234528.1_FGT005 | -
rxn19544_d0: alpha beta dihydroxyisovalerate dehydratase d0 | 2,3-dihydroxy-isovalerate → H2O + 3-Methyl-2-oxobutanoate | stroma_0 | 4.2.1.9 | LOC100384514 [GRMZM2G014069_T01] or AC234528.1_FGT005 | -